KEGG-3 (Salb-GEM): Pyruvate metabolism
Organism: Streptomyces albus J1074
39 reactions and 72 genes.

1. (R)-Lactate:ferricytochrome-c 2-oxidoreductase, EC 1.1.2.4
   2 Ferricytochrome c + (R)-Lactate -> Pyruvate + 2 H+ + 2 Ferrocytochrome c  (system)
   Genes: WP_015507173.1
   Note: Included by getKEGGModelFromOrganism (using HMMs)

2. pyruvate:thiamin diphosphate acetaldehydetransferase (decarboxylating), EC 1.2.4.1, 2.2.1.6, 4.1.1.1
   Pyruvate + Thiamin diphosphate -> CO2 + 2-(alpha-Hydroxyethyl)thiamine diphosphate  (system)
   Genes: WP_003951027.1 or WP_015507559.1 or WP_106428979.1 or WP_003949324.1 or WP_003949323.1 or WP_003949310.1 or WP_008405484.1 or WP_003947678.1 or WP_008409647.1 or WP_003951028.1
   Note: Included by getKEGGModelFromOrganism (using HMMs)

3. 2-(alpha-Hydroxyethyl)thiamine diphosphate:lipoamide, EC 1.2.4.1
   2-(alpha-Hydroxyethyl)thiamine diphosphate + Enzyme N6-(lipoyl)lysine <-> Thiamin diphosphate + [Dihydrolipoyllysine-residue acetyltransferase] S-acetyldihydrolipoyllysine  (system)
   Genes: WP_015507559.1 or WP_106428979.1 or WP_003949324.1 or WP_003949323.1 or WP_003949310.1 or WP_008405484.1 or WP_003947678.1 or WP_008409647.1
   Note: Included by getKEGGModelFromOrganism (using HMMs)

4. acetyl-CoA:enzyme N6-(dihydrolipoyl)lysine S-acetyltransferase, EC 2.3.1.12
   Acetyl-CoA + Enzyme N6-(dihydrolipoyl)lysine <-> CoA + [Dihydrolipoyllysine-residue acetyltransferase] S-acetyldihydrolipoyllysine  (system)
   Genes: WP_003947676.1 or WP_015507560.1 or WP_015507555.1
   Note: Included by getKEGGModelFromOrganism (using HMMs)

5. ATP:pyruvate 2-O-phosphotransferase, EC 2.7.1.40
   ATP + Pyruvate <-> ADP + Phosphoenolpyruvate  (system)
   Genes: WP_003947512.1 or WP_003950936.1
   Note: Included by getKEGGModelFromOrganism (using HMMs)

6. ATP:pyruvate,phosphate phosphotransferase, EC 2.7.9.1
   ATP + Orthophosphate + Pyruvate <-> Diphosphate + AMP + Phosphoenolpyruvate  (system)
   Genes: WP_003947924.1
   Note: Included by getKEGGModelFromOrganism (using HMMs)

7. phosphate:oxaloacetate carboxy-lyase (adding phosphate;phosphoenolpyruvate-forming);, EC 4.1.1.31
   Orthophosphate + Oxaloacetate <-> H2O + CO2 + Phosphoenolpyruvate  (system)
   Genes: WP_050777441.1
   Note: Included by getKEGGModelFromOrganism (using HMMs)

8. GTP:oxaloacetate carboxy-lyase (adding GTP;phosphoenolpyruvate-forming);, EC 4.1.1.32
   Oxaloacetate + GTP <-> CO2 + GDP + Phosphoenolpyruvate  (system)
   Genes: WP_003948309.1
   Note: Included by getKEGGModelFromOrganism (using HMMs)

9. ITP:oxaloacetate carboxy-lyase (adding ITP; phosphoenolpyruvate-forming);, EC 4.1.1.32
   Oxaloacetate + ITP <-> CO2 + Phosphoenolpyruvate + IDP  (system)
   Genes: WP_003948309.1
   Note: Included by getKEGGModelFromOrganism (using HMMs)

10. NTP:pyruvate O2-phosphotransferase, EC 2.7.1.40
   Pyruvate + Nucleoside triphosphate <-> Phosphoenolpyruvate + NDP  (system)
   Genes: WP_003947512.1 or WP_003950936.1
   Note: Included by getKEGGModelFromOrganism (using HMMs)

11. Pyruvate:oxygen 2-oxidoreductase (phosphorylating), EC 1.2.3.3
   Oxygen + Orthophosphate + Pyruvate <-> CO2 + Hydrogen peroxide + Acetyl phosphate  (system)
   Genes: WP_003951677.1
   Note: Included by getKEGGModelFromOrganism (using HMMs)

12. acetyl-CoA:phosphate acetyltransferase, EC 2.3.1.8
   Orthophosphate + Acetyl-CoA <-> CoA + Acetyl phosphate  (system)
   Genes: WP_003950938.1
   Note: Included by getKEGGModelFromOrganism (using HMMs)

13. ATP:acetate phosphotransferase, EC 2.7.2.1, 2.7.2.15
   ATP + Acetate <-> ADP + Acetyl phosphate  (system)
   Genes: WP_003950937.1
   Note: Included by getKEGGModelFromOrganism (using HMMs)

14. (S)-malate:NAD+ oxidoreductase (decarboxylating), EC 1.1.1.38, 1.1.1.39
   NAD+ + (S)-Malate <-> NADH + CO2 + Pyruvate + H+  (system)
   Genes: WP_003950805.1 or WP_003950506.1
   Note: Included by getKEGGModelFromOrganism (using HMMs)

15. (S)-Malate:NADP+ oxidoreductase(oxaloacetate-decarboxylating), EC 1.1.1.40
   NADP+ + (S)-Malate <-> NADPH + CO2 + Pyruvate + H+  (system)
   Genes: WP_003950805.1 or WP_003950506.1
   Note: Included by getKEGGModelFromOrganism (using HMMs)

16. oxaloacetate carboxy-lyase (pyruvate-forming), EC 1.1.1.38, 1.1.1.40, 4.1.1.3
   Oxaloacetate <-> CO2 + Pyruvate  (system)
   Genes: WP_015506711.1
   Note: Included by getKEGGModelFromOrganism (using HMMs)

17. Pyruvate:carbon-dioxide ligase (ADP-forming), EC 6.4.1.1
   ATP + Pyruvate + HCO3- <-> ADP + Orthophosphate + Oxaloacetate  (system)
   Genes: WP_003948167.1 or WP_015507331.1 or WP_003948354.1
   Note: Included by getKEGGModelFromOrganism (using HMMs)

18. (S)-malate:NAD+ oxidoreductase, EC 1.1.1.37, 1.1.1.299
   NAD+ + (S)-Malate <-> NADH + Oxaloacetate + H+  (system)
   Genes: WP_003948493.1
   Note: Included by getKEGGModelFromOrganism (using HMMs)

19. (R)-Lactate:NAD+ oxidoreductase, EC 1.1.1.28
   NAD+ + (R)-Lactate <-> NADH + Pyruvate + H+  (system)
   Genes: WP_003947614.1 or WP_015507173.1
   Note: Included by getKEGGModelFromOrganism (using HMMs)

20. pyruvate:ferredoxin 2-oxidoreductase (CoA-acetylating), EC 1.2.7.1, 1.2.7.11
   CO2 + Acetyl-CoA + 2 H+ + 2 Reduced ferredoxin <-> CoA + Pyruvate + 2 Oxidized ferredoxin  (system)
   Genes: WP_003948694.1 or WP_003948695.1
   Note: Included by getKEGGModelFromOrganism (using HMMs)

21. pyruvate:ubiquinone oxidoreductase, EC 1.2.5.1
   H2O + Pyruvate + Ubiquinone -> CO2 + Acetate + Ubiquinol  (system)
   Genes: WP_003951677.1
   Note: Included by getKEGGModelFromOrganism (using HMMs)

22. acetate:CoA ligase (ADP-forming), EC 6.2.1.13
   ATP + CoA + Acetate <-> ADP + Orthophosphate + Acetyl-CoA  (system)
   Genes: WP_015506977.1
   Note: Included by getKEGGModelFromOrganism (using HMMs)

23. acetaldehyde:NAD+ oxidoreductase (CoA-acetylating), EC 1.2.1.10
   NAD+ + CoA + Acetaldehyde <-> NADH + Acetyl-CoA + H+  (system)
   Genes: WP_003948913.1
   Note: Included by getKEGGModelFromOrganism (using HMMs)

24. acetyl adenylate:CoA acetyltransferase, EC 6.2.1.1
   CoA + Acetyl adenylate <-> AMP + Acetyl-CoA  (system)
   Genes: WP_015507662.1 or WP_041826607.1 or WP_086014546.1
   Note: Included by getKEGGModelFromOrganism (using HMMs)

25. Acetyl-CoA:acetyl-CoA C-acetyltransferase, EC 2.3.1.9
   2 Acetyl-CoA <-> CoA + Acetoacetyl-CoA  (system)
   Genes: WP_003950907.1 or WP_003950198.1 or WP_003952132.1 or WP_003950367.1 or WP_008404371.1
   Note: Included by getKEGGModelFromOrganism (using HMMs)

26. acetyl-CoA:2-oxoglutarate C-acetyltransferase (thioester-hydrolysing, carboxymethyl forming), EC 2.3.3.14
   H2O + Acetyl-CoA + 2-Oxoglutarate <-> CoA + (R)-2-Hydroxybutane-1,2,4-tricarboxylate  (system)
   Genes: WP_003951046.1
   Note: Included by getKEGGModelFromOrganism (using HMMs)

27. acetyl-CoA:glyoxylate C-acetyltransferase (thioester-hydrolysing, carboxymethyl-forming);, EC 2.3.3.9
   CoA + (S)-Malate <-> H2O + Acetyl-CoA + Glyoxylate  (system)
   Genes: WP_003951778.1
   Note: Included by getKEGGModelFromOrganism (using HMMs)

28. acetyl-CoA:carbon-dioxide ligase (ADP-forming), EC 6.4.1.2
   ATP + Acetyl-CoA + HCO3- <-> ADP + Orthophosphate + Malonyl-CoA  (system)
   Genes: WP_003948167.1 or WP_015507331.1 or WP_003948354.1 or WP_015507441.1 or WP_003948349.1 or WP_003951066.1
   Note: Included by getKEGGModelFromOrganism (using HMMs)

29. acetyl-CoA:3-methyl-2-oxobutanoate C-acetyltransferase (thioester-hydrolysing, carboxymethyl-forming);, EC 2.3.3.13
   CoA + alpha-Isopropylmalate <-> H2O + Acetyl-CoA + 3-Methyl-2-oxobutanoic acid  (system)
   Genes: WP_008405672.1
   Note: Included by getKEGGModelFromOrganism (using HMMs)

30. ATP:acetate adenylyltransferase, EC 6.2.1.1
   ATP + Acetate <-> Diphosphate + Acetyl adenylate  (system)
   Genes: WP_015507662.1 or WP_041826607.1 or WP_086014546.1
   Note: Included by getKEGGModelFromOrganism (using HMMs)

31. Acetaldehyde:NAD+ oxidoreductase, EC 1.2.1.3, 1.2.1.5
   H2O + NAD+ + Acetaldehyde <-> NADH + Acetate + H+  (system)
   Genes: WP_003948365.1 or WP_003951158.1 or WP_008410350.1 or WP_008409424.1 or WP_008410488.1 or WP_003951987.1
   Note: Included by getKEGGModelFromOrganism (using HMMs)

32. Acetaldehyde:NADP+ oxidoreductase, EC 1.2.1.4, 1.2.1.5, 1.2.1.-
   H2O + NADP+ + Acetaldehyde <-> NADPH + Acetate + H+  (system)
   Genes: WP_003948365.1 or WP_003951158.1 or WP_008410350.1 or WP_008409424.1 or WP_008410488.1 or WP_003951987.1
   Note: Included by getKEGGModelFromOrganism (using HMMs)

33. (R)-lactate:quinone 2-oxidoreductase, EC 1.1.5.12
   (R)-Lactate + Quinone <-> Pyruvate + Hydroquinone (C15603)  (system)
   Genes: WP_015507173.1
   Note: Included by getKEGGModelFromOrganism (using HMMs)

34. succinate:quinone oxidoreductase, EC 1.3.5.1, 1.3.5.4
   Succinate + Quinone <-> Fumarate + Hydroquinone (C15603)  (system)
   Genes: WP_003948438.1 or WP_003946725.1 or WP_003948897.1 or WP_003948439.1 or WP_086014566.1
   Note: Included by getKEGGModelFromOrganism (using HMMs)

35. (S)-malate hydro-lyase (fumarate-forming), EC 4.2.1.2
   (S)-Malate <-> H2O + Fumarate  (system)
   Genes: WP_003948242.1 or WP_003948244.1
   Note: Included by getKEGGModelFromOrganism (using HMMs)

36. (S)-lactaldehyde:NAD+ oxidoreductase, EC 1.2.1.22
   H2O + NAD+ + (S)-Lactaldehyde <-> NADH + H+ + (S)-Lactate  (system)
   Genes: WP_003948365.1 or WP_003951158.1 or WP_008410350.1 or WP_008409424.1 or WP_008410488.1 or WP_003951987.1 or WP_003948551.1 or WP_003948955.1 or WP_003947713.1 or WP_003952048.1 or WP_003951171.1
   Note: Included by getKEGGModelFromOrganism (using HMMs)

37. (R)-Lactaldehyde:NAD+ oxidoreductase, EC 1.1.1.78, 1.1.1.79
   NAD+ + (R)-Lactaldehyde <-> NADH + H+ + Methylglyoxal  (system)
   Genes: WP_050777421.1 or WP_015507062.1 or WP_003950618.1
   Note: Included by getKEGGModelFromOrganism (using HMMs)

38. pyruvaldehyde:NAD+ oxidoreductase;, EC 1.2.1.22, 1.2.1.23
   H2O + NAD+ + Methylglyoxal -> NADH + Pyruvate + H+  (system)
   Genes: WP_003948365.1 or WP_003951158.1 or WP_008410350.1 or WP_008409424.1 or WP_008410488.1 or WP_003951987.1 or WP_003948551.1 or WP_003948955.1 or WP_003947713.1 or WP_003952048.1
   Note: Included by getKEGGModelFromOrganism (using HMMs)

39. enzyme N6-(dihydrolipoyl)lysine:NAD+ oxidoreductase, EC 1.8.1.4
   NAD+ + Enzyme N6-(dihydrolipoyl)lysine <-> NADH + H+ + Enzyme N6-(lipoyl)lysine  (system)
   Genes: WP_003951668.1 or WP_008411127.1 or WP_003947675.1
   Note: Included by getKEGGModelFromOrganism (using HMMs)